One subsystem of AGORA2 Enterococcus saccharolyticus ATCC 43076, a genome-scale metabolic model of Enterococcus saccharolyticus ATCC 43076, version 2.01: 4 reactions and 8 genes.

- N-Acetyl-D-galactosaminyl-1,4-beta-N-acetylneuraminyl-2,3-alpha-D- galactosyl-1,4-beta-D-glucosylceramide + H2O <-> N-acetylneuraminate + GA2 in the cytosol. N-Acetyl-D-galactosaminyl-(N-acetylneuraminyl)-D-galactosyl-D-glucosylceramide Hydrolase, encoded by I572_RS03740 or I572_RS08900 or I572_RS03375 or I572_RS02410 or I572_RS11660.
- beta-D-Galactosyl-1,4-beta-D-glucosylceramide + N-acetylneuraminate <-> alpha-N-acetylneuraminosyl-(2->3)-beta-D-galactosyl-(1->4)-beta-D-glucosylceramide(1-) + H2O in the cytosol. (N-Acetylneuraminyl)-D-galactosyl-D-glucosylceramide hydrolase, encoded by I572_RS11660 or I572_RS02410 or I572_RS08900 or I572_RS03375 or I572_RS03740.
- H2O + sphingomyelin betaine -> choline phosphate(1-) + N-acylsphingosine + H+ in the cytosol. Sphingomyelin Phosphodiesterase (EC 3.1.4.12), encoded by WP_016174526.1 or I572_RS03980 or I572_RS05505.
- N-acetylneuraminosyl-D-galactosyl-N-acetyl-D-galactosaminyl-(N-acetylneuraminosyl)-D-galactosyl-D-glucosylceramide dianion + H2O -> N-acetylneuraminate + ganglioside GM1 in the cytosol. Sialidase, Cytosol (Neu2), encoded by I572_RS03375 or I572_RS08900 or I572_RS03740 or I572_RS11660 or I572_RS02410.

Genes: I572_RS03740, I572_RS08900, I572_RS03375, I572_RS02410, I572_RS11660, WP_016174526.1, I572_RS03980, I572_RS05505

Subsystem: Sphingolipid metabolism